# Triacylglycerol Degradation TG(18:2(9Z,12Z)/22:1(13Z)/18:3(9Z,12Z,15Z)) (SMP0013182, PW014046)

Organism: Arabidopsis thaliana
Category: Metabolite Pathway / Metabolic

## Summary
In higher plants, the primary seed storage reserve is triacylglycerol rather than carbohydrates. Thus, triacylglycerol degradation is an important pathway from which plants obtain energy for growth. First, triacylglycerol lipase, an enzyme localized to the oil body (storage vacuole) membrane, catalyzes the conversion of a triglyceride into a 1,2-diglyceride. Second, the predicted enzyme diglyceride lipase (coloured orange in the image) is theorized to catalyze the conversion of a 1,2-diglyceride iinto a 2-acylglycerol. Third, a 2-acylglycerol is spontaneously converted into a 1-monoglyceride. Fourth, acylhydrolase catalyzes the conversion of a 1-monoglyceride into glycerol. Fifth, glycerol kinase catalyzes the conversion of glycerol into glycerol 3-phosphate. Sixth, glycerol-3-phosphate dehydrogenase (coloured dark green in the image), localized to the mitochondrial inner membrane, catalyzes the conversion of glycerol 3-phosphate into glycerone phosphate.

## Reactions
1. TG(18:2(9Z,12Z)/22:1(13Z)/18:3(9Z,12Z,15Z)) + Water => DG(18:2(9Z,12Z)/22:1(13Z)/0:0) + Alpha-Linolenic acid + Hydrogen Ion; catalysed by triacylglycerol lipase (SDP1); EC 3.1.1.3
2. Water + DG(18:2(9Z,12Z)/22:1(13Z)/0:0) => Linoleic acid + MG(0:0/22:1(13Z)/0:0) + Hydrogen Ion; catalysed by diglyceride lipase (?); EC 3.1.1.34/3.1.1.79
3. MG(0:0/22:1(13Z)/0:0) => MG(22:1(13Z)/0:0/0:0); spontaneous
4. Water + MG(22:1(13Z)/0:0/0:0) => Glycerol + Hydrogen Ion + Erucic acid; catalysed by acylhydrolase (DSEL); EC 3.1.1.23
5. Glycerol + Adenosine triphosphate <=> Adenosine diphosphate + Hydrogen Ion + Glycerol 3-phosphate; catalysed by glycerol kinase (NHO1); EC 2.7.1.30
6. Transport: Glycerol 3-phosphate [Cytosol] => Glycerol 3-phosphate [Mitochondrial Inner Membrane]; transporter: glycerol 3-phosphate transporter (?)
7. Glycerol 3-phosphate + an electron-transfer quinone => Glycerone phosphate + electron-transfer quinol; catalysed by glycerol-3-phosphate dehydrogenase (SDP6); EC 1.1.5.3

## Linked pathways
diacylglycerol and triacylglycerol biosynthesis via TG(18:2(9Z,12Z)/22:1(13Z)/18:3(9Z,12Z,15Z))

## Proteins
glycerol kinase (NHO1, Q9M8L4); acylhydrolase (DSEL, O49523); glycerol 3-phosphate transporter (?, Z0Z000); glycerol-3-phosphate dehydrogenase (SDP6, Q9SS48); diglyceride lipase (?, Z0Z000); triacylglycerol lipase (SDP1, Q9LZA6)

## Metabolites
Adenosine diphosphate; Adenosine triphosphate; Alpha-Linolenic acid; DG(18:2(9Z,12Z)/22:1(13Z)/0:0); Erucic acid; Glycerol; Glycerol 3-phosphate; Glycerone phosphate; Hydrogen Ion; Linoleic acid; MG(0:0/22:1(13Z)/0:0); MG(22:1(13Z)/0:0/0:0); TG(18:2(9Z,12Z)/22:1(13Z)/18:3(9Z,12Z,15Z)); Water; an electron-transfer quinone; electron-transfer quinol

## References
PMID 22303259, PMID 21477884, PMID 14756771, PMID 12586344, PMID 11130712, PMID 27862469, PMID 11130713